Lactobacillus backii strain L101 (Tjmoutinho/Lactobacillus): Cysteine and methionine metabolism
Organism: Loigolactobacillus backii
15 reactions and 15 genes.
The model file names no subsystems; reactions are grouped by the subsystem or pathway that their identifiers have in BiGG, VMH, KEGG or MetaCyc, so a group may be only a fragment of its pathway.

1. acetyl-CoA:L-serine O-acetyltransferase (rxn00423_c), EC 2.3.1.30
   Acetyl-CoA + L-Serine -> CoA + O-Acetyl-L-serine  (cytosol)
   Genes: 375175__SBML_DOTUSBML_DOT__peg_._1410

2. Methylthioadenosine methylthioribohydrolase (rxn01021_c), EC 3.2.2.16, 3.2.2.9
   H2O + 5-Methylthioadenosine <-> Adenine + 5-Methylthio-D-ribose  (cytosol)
   Genes: 375175__SBML_DOTUSBML_DOT__peg_._2248 and 375175__SBML_DOTUSBML_DOT__peg_._2248

3. S-Adenosyl-L-homocysteine homocysteinylribohydrolase (rxn00143_c), EC 3.2.2.9
   H2O + S-Adenosyl-homocysteine <-> Adenine + S-Ribosylhomocysteine  (cytosol)
   Genes: 375175__SBML_DOTUSBML_DOT__peg_._2248 and 375175__SBML_DOTUSBML_DOT__peg_._2248

4. L-Cysteine hydrogen-sulfide-lyase (deaminating; pyruvate-forming) (rxn00566_c), EC 4.1.99.1, 4.4.1.1, 4.4.1.28
   H2O + L-Cysteine -> NH3 + Pyruvate + H+ + H2S  (cytosol)
   Genes: 375175__SBML_DOTUSBML_DOT__peg_._1409

5. O4-succinyl-L-homoserine:hydrogen sulfide S-(3-amino-3-carboxypropyl)transferase (rxn05957_c), EC 2.5.1.-, 2.5.1.48
   H2S + O-Succinyl-L-homoserine -> Succinate + Homocysteine  (cytosol)
   Genes: 375175__SBML_DOTUSBML_DOT__peg_._1466 or 375175__SBML_DOTUSBML_DOT__peg_._741

6. 5-Methyltetrahydropteroyltri-L-glutamate:L-homocysteine S-methyltransferase (rxn03052_c), EC 2.1.1.14
   Homocysteine + 5-Methyltetrahydropteroyltri-L-glutamate <-> L-Methionine + Tetrahydropteroyltri-L-glutamate  (cytosol)
   Genes: 375175__SBML_DOTUSBML_DOT__peg_._1136 or 375175__SBML_DOTUSBML_DOT__peg_._863

7. ATP:L-methionine S-adenosyltransferase (rxn00126_c), EC 2.5.1.6
   H2O + ATP + L-Methionine -> Phosphate + PPi + S-Adenosyl-L-methionine + H+  (cytosol)
   Genes: 375175__SBML_DOTUSBML_DOT__peg_._695

8. S-Adenosyl-L-homocysteine hydrolase (rxn00141_c), EC 3.3.1.1
   H2O + S-Adenosyl-homocysteine <-> Homocysteine + Adenosine  (cytosol)
   Genes: 375175__SBML_DOTUSBML_DOT__peg_._2437

9. O-acetyl-L-homoserine:hydrogen sulfide S-(3-amino-3-carboxypropyl)transferase (rxn00952_c), EC 2.5.1.49, 4.2.99.10
   H2S + O-Acetyl-L-homoserine -> Acetate + Homocysteine  (cytosol)
   Genes: 375175__SBML_DOTUSBML_DOT__peg_._1466 or 375175__SBML_DOTUSBML_DOT__peg_._741

10. O-Acetyl-L-homoserine succinate-lyase (adding cysteine) (rxn02302_c), EC 2.5.1.48
   L-Cysteine + O-Acetyl-L-homoserine <-> Acetate + H+ + Cystathionine  (cytosol)
   Genes: 375175__SBML_DOTUSBML_DOT__peg_._986

11. Acetyl-CoA:L-homoserine O-acetyltransferase (rxn01303_c), EC 2.3.1.31
   Acetyl-CoA + L-Homoserine -> CoA + O-Acetyl-L-homoserine  (cytosol)
   Genes: 375175__SBML_DOTUSBML_DOT__peg_._1698

12. O-acetyl-L-homoserine acetate-lyase (L-homocysteine forming) (rxn06078_c)
   H2S2O3 + O-Acetyl-L-homoserine + trdrd -> Acetate + H+ + Sulfite + Homocysteine + trdox  (cytosol)
   Genes: 375175__SBML_DOTUSBML_DOT__peg_._1466 or 375175__SBML_DOTUSBML_DOT__peg_._741

13. 3-Mercaptolactate:NAD+ oxidoreductase (rxn02228_c), EC 1.1.1.27
   NAD + 3-Mercaptolactate <-> NADH + H+ + Mercaptopyruvate  (cytosol)
   Genes: 375175__SBML_DOTUSBML_DOT__peg_._1067 or 375175__SBML_DOTUSBML_DOT__peg_._2495 or 375175__SBML_DOTUSBML_DOT__peg_._389

14. Succinyl-CoA:L-homoserine O-succinyltransferase (rxn01304_c), EC 2.3.1.46
   Succinyl-CoA + L-Homoserine -> CoA + O-Succinyl-L-homoserine  (cytosol)
   Genes: 375175__SBML_DOTUSBML_DOT__peg_._742

15. O-Succinyl-L-homoserine succinate-lyase (deaminating; 2-oxobutanoate-forming) (rxn00740_c), EC 2.5.1.48, 4.3.1.-
   H2O + O-Succinyl-L-homoserine -> NH3 + Succinate + H+ + 2-Oxobutyrate  (cytosol)
   Genes: 375175__SBML_DOTUSBML_DOT__peg_._986